TRANSPORT, MITOCHONDRIAL in an organism or community that the file does not name (part 1 of 2)
Subsystem of reduced_model_WT_P2_Bio141_with_exchange_reactions (LewisLabUCSD/iCHO3K), a genome-scale metabolic model of an organism or community that the file does not name. It holds 316 reactions and 81 genes.

1. 11-deoxycorticosterone intracellular transport
   11-deoxycorticosterone [cytosol] <=> 11-deoxycorticosterone [mitochondrion]

2. transport of 3aib D into mitochondria
   d-3-amino-isobutanoate [cytosol] <=> d-3-amino-isobutanoate [mitochondrion]

3. 3-methyl-2-oxobutanoate mitochondrial transport via proton symport
   H+ [cytosol] + 3-methyl-2-oxobutanoate [cytosol] <=> H+ [mitochondrion] + 3-methyl-2-oxobutanoate [mitochondrion]

4. 3-Methyl-2-oxopentanoate mitochondrial transport via proton symport
   H+ [cytosol] + (s)-3-methyl-2-oxopentanoate [cytosol] <=> H+ [mitochondrion] + (s)-3-methyl-2-oxopentanoate [mitochondrion]

5. 4-aminobutanoate mitochondrial transport via diffusion
   4-aminobutanoate [cytosol] <=> 4-aminobutanoate [mitochondrion]

6. 4-methyl-2-oxopentanoate mitochondrial transport via proton symport
   H+ [cytosol] + 4-methyl-2-oxopentanoate [cytosol] <=> H+ [mitochondrion] + 4-methyl-2-oxopentanoate [mitochondrion]

7. 4-methylpentanal transport (mitochondria)
   4-methylpentanal [cytosol] <=> 4-methylpentanal [mitochondrion]

8. Transport of 5, 8, 11, 14, 17-Eicosapentenoic Acid, Mitochondrial
   H+ [cytosol] + 5,8,11,14,17-eicosapentenoic acid [mitochondrion] => H+ [mitochondrion] + 5,8,11,14,17-eicosapentenoic acid [cytosol]
   Genes: Ucp1

9. Acetoacetate mitochondrial transport via H+ symport
   H+ [cytosol] + acetoacetate [cytosol] <=> H+ [mitochondrion] + acetoacetate [mitochondrion]
   Genes: Slc16a1

10. Active transport
   pyruvate [mitochondrion] + acetoacetate [cytosol] <=> pyruvate [cytosol] + acetoacetate [mitochondrion]

11. pyruvate mitochondrial transport via proton symport
   H+ [cytosol] + pyruvate [cytosol] <=> pyruvate [mitochondrion] + H+ [mitochondrion]
   Genes: Slc16a1

12. pyruvate transport, mitochondrial
   pyruvate [cytosol] <=> pyruvate [mitochondrion]
   Genes: Mpc1 and Mpc2

13. acetaldehyde mitochondrial diffusion
   acetaldehyde [mitochondrion] <=> acetaldehyde [cytosol]

14. acetone mitochondrial transport via proton symport
   H+ [cytosol] + Acetone [cytosol] <=> H+ [mitochondrion] + Acetone [mitochondrion]
   Genes: Slc16a1

15. O-acetylcarnintine transport into mitochondria via diffusion
   o acetylcarnitine c9h17no4 [cytosol] => o acetylcarnitine c9h17no4 [mitochondrion]
   Genes: Slc25a20

16. Mitochondrial Carrier (Mc) Tcdb:2.A.29.8.3
   o acetylcarnitine c9h17no4 [cytosol] + l-carnitine [mitochondrion] <=> o acetylcarnitine c9h17no4 [mitochondrion] + l-carnitine [cytosol]
   Genes: Slc25a20

17. HMR 2603
   l-carnitine [cytosol] + Lauroylcarnitine [mitochondrion] <=> l-carnitine [mitochondrion] + Lauroylcarnitine [cytosol]
   Genes: Slc25a20

18. L-carnitine transport out of mitochondria via diffusion
   l-carnitine [mitochondrion] => l-carnitine [cytosol]
   Genes: Slc25a20

19. HMR_2606
   l-carnitine [cytosol] + tridecanoylcarnitine [mitochondrion] <=> l-carnitine [mitochondrion] + tridecanoylcarnitine [cytosol]
   Genes: Slc25a20

20. Carnitine O-Acetyltransferase
   CoA + Lauroylcarnitine <=> l-carnitine + dodecanoyl-coa (n-c12:0coa)  (mitochondrion)
   Genes: Crat or Cpt2

21. Carnitine O-Acetyltransferase
   CoA + tridecanoylcarnitine <=> l-carnitine + tridecanoyl coenzyme a  (mitochondrion)
   Genes: Crat or Cpt2

22. HMR 2609
   l-carnitine [cytosol] + tetradecanoylcarnitine [mitochondrion] <=> l-carnitine [mitochondrion] + tetradecanoylcarnitine [cytosol]
   Genes: Slc25a20

23. Carnitine O-Acetyltransferase
   2 H+ + l-carnitine + 9e-tetradecenoyl coenzyme a <=> CoA + tetradecanoylcarnitine  (mitochondrion)
   Genes: Crat or Cpt2

24. HMR_2616
   l-carnitine [cytosol] + tetradecenoylcarnitine(7) [mitochondrion] <=> l-carnitine [mitochondrion] + tetradecenoylcarnitine(7) [cytosol]
   Genes: Slc25a20

25. Carnitine O-Acetyltransferase
   l-carnitine + cis-7-tetradecenoyl-CoA <=> CoA + tetradecenoylcarnitine(7)  (mitochondrion)
   Genes: Crat or Cpt2

26. HMR 2621
   l-carnitine [cytosol] + tetradecenoylcarnitine(9) [mitochondrion] <=> l-carnitine [mitochondrion] + tetradecenoylcarnitine(9) [cytosol]
   Genes: Slc25a20

27. Carnitine O-Acetyltransferase
   l-carnitine + (5Z)-tetradecenoyl-CoA(4-) <=> CoA + tetradecenoylcarnitine(9)  (mitochondrion)
   Genes: Crat or Cpt2

28. HMR 2624
   l-carnitine [cytosol] + pendtadenoyl carnitine [mitochondrion] <=> l-carnitine [mitochondrion] + pendtadenoyl carnitine [cytosol]
   Genes: Slc25a20

29. HMR 2634
   l-carnitine [cytosol] + trans-hexadec-2-enoyl carnitine [mitochondrion] <=> l-carnitine [mitochondrion] + trans-hexadec-2-enoyl carnitine [cytosol]
   Genes: Slc25a20

30. Carnitine O-Acetyltransferase
   l-carnitine + 7z-hexadecenoyl coenzyme a <=> CoA + trans-hexadec-2-enoyl carnitine  (mitochondrion)
   Genes: Crat or Cpt2

31. HMR 2644
   l-carnitine [cytosol] + heptadecanoyl carnitine [mitochondrion] <=> l-carnitine [mitochondrion] + heptadecanoyl carnitine [cytosol]
   Genes: Slc25a20

32. HMR_2655
   l-carnitine [cytosol] + stearoylcarnitine [mitochondrion] <=> l-carnitine [mitochondrion] + stearoylcarnitine [cytosol]
   Genes: Slc25a20

33. Carnitine O-Acetyltransferase
   l-carnitine + 13z-octadecenoyl coenzyme a <=> CoA + octadecenoyl carnitine  (mitochondrion)
   Genes: Crat or Cpt2

34. Mitochondrial Carrier (Mc) Tcdb:2.A.29.8.3
   l-carnitine [mitochondrion] + octadecenoyl carnitine [cytosol] <=> l-carnitine [cytosol] + octadecenoyl carnitine [mitochondrion]
   Genes: Slc25a20

35. HMR 2661
   l-carnitine [cytosol] + Vaccenyl carnitine [mitochondrion] <=> l-carnitine [mitochondrion] + Vaccenyl carnitine [cytosol]
   Genes: Slc25a20

36. Carnitine O-Acetyltransferase
   CoA + Vaccenyl carnitine <=> l-carnitine + cis-vaccenoyl CoA  (mitochondrion)
   Genes: Crat or Cpt2

37. HMR 2667
   l-carnitine [mitochondrion] + elaidic carnitine [cytosol] <=> l-carnitine [cytosol] + elaidic carnitine [mitochondrion]
   Genes: Slc25a20

38. HMR 2670
   l-carnitine [cytosol] + octadecenoylcarnitine(11) [mitochondrion] <=> l-carnitine [mitochondrion] + octadecenoylcarnitine(11) [cytosol]
   Genes: Slc25a20

39. Carnitine O-Acetyltransferase
   l-carnitine + 9e-octadecenoic acid <=> CoA + elaidic carnitine  (mitochondrion)
   Genes: Crat or Cpt2

40. Carnitine O-Acetyltransferase
   l-carnitine + (7Z)-octadecenoyl-CoA <=> CoA + octadecenoylcarnitine(11)  (mitochondrion)
   Genes: Crat or Cpt2

41. HMR 2673
   l-carnitine [mitochondrion] + linoelaidyl carnitine [cytosol] <=> l-carnitine [cytosol] + linoelaidyl carnitine [mitochondrion]
   Genes: Slc25a20

42. HMR 2676
   l-carnitine [cytosol] + nonadecanoylcarnitine [mitochondrion] <=> l-carnitine [mitochondrion] + nonadecanoylcarnitine [cytosol]
   Genes: Slc25a20

43. Carnitine O-Acetyltransferase
   CoA + nonadecanoylcarnitine <=> l-carnitine + nonadecanoyl coenzyme a  (mitochondrion)
   Genes: Crat or Cpt2

44. HMR 2679
   l-carnitine [cytosol] + arachidyl carnitine [mitochondrion] <=> l-carnitine [mitochondrion] + arachidyl carnitine [cytosol]
   Genes: Slc25a20

45. HMR 2682
   l-carnitine [cytosol] + eicosenoylcarnitine(7) [mitochondrion] <=> l-carnitine [mitochondrion] + eicosenoylcarnitine(7) [cytosol]
   Genes: Slc25a20

46. Carnitine O-Acetyltransferase
   l-carnitine + 13z-eicosenoyl coenzyme a <=> CoA + eicosenoylcarnitine(7)  (mitochondrion)
   Genes: Crat or Cpt2

47. HMR 2685
   l-carnitine [cytosol] + eicosenoylcarnitine(9) [mitochondrion] <=> l-carnitine [mitochondrion] + eicosenoylcarnitine(9) [cytosol]
   Genes: Slc25a20

48. Carnitine O-Acetyltransferase
   l-carnitine + 11z-eicosenoyl coenzyme a <=> CoA + eicosenoylcarnitine(9)  (mitochondrion)
   Genes: Crat or Cpt2

49. HMR 2688
   l-carnitine [cytosol] + eicosenoylcarnitine(11) [mitochondrion] <=> l-carnitine [mitochondrion] + eicosenoylcarnitine(11) [cytosol]
   Genes: Slc25a20

50. Carnitine O-Acetyltransferase
   l-carnitine + 9z-eicosenoyl coenzyme a <=> CoA + eicosenoylcarnitine(11)  (mitochondrion)
   Genes: Crat or Cpt2

51. HMR 2691
   l-carnitine [mitochondrion] + 8z,11z-eicosadienoylcarnitine [cytosol] <=> l-carnitine [cytosol] + 8z,11z-eicosadienoylcarnitine [mitochondrion]
   Genes: Slc25a20

52. Carnitine O-Acetyltransferase
   l-carnitine + 8z,11z-eicosadienoyl coenzyme a <=> CoA + 8z,11z-eicosadienoylcarnitine  (mitochondrion)
   Genes: Crat or Cpt2

53. HMR 2695
   l-carnitine [mitochondrion] + 5z,8z,11z-eicosatrienoylcarnitine [cytosol] <=> l-carnitine [cytosol] + 5z,8z,11z-eicosatrienoylcarnitine [mitochondrion]
   Genes: Slc25a20

54. Carnitine O-Acetyltransferase
   l-carnitine + 5z,8z,11z-eicosatrienoyl coenzyme a <=> CoA + 5z,8z,11z-eicosatrienoylcarnitine  (mitochondrion)
   Genes: Crat or Cpt2

55. HMR 2700
   l-carnitine [cytosol] + heneicosanoylcarnitine [mitochondrion] <=> l-carnitine [mitochondrion] + heneicosanoylcarnitine [cytosol]
   Genes: Slc25a20

56. Carnitine O-Acetyltransferase
   CoA + heneicosanoylcarnitine <=> l-carnitine + heneicosanoyl coenzyme a  (mitochondrion)
   Genes: Crat or Cpt2

57. HMR 2703
   l-carnitine [cytosol] + docosanoylcarnitine [mitochondrion] <=> l-carnitine [mitochondrion] + docosanoylcarnitine [cytosol]
   Genes: Slc25a20

58. Carnitine O-Acetyltransferase
   CoA + docosanoylcarnitine <=> l-carnitine + docosanoyl coenzyme a  (mitochondrion)
   Genes: Crat or Cpt2

59. HMR 2706
   l-carnitine [cytosol] + docosenoylcarnitine [mitochondrion] <=> l-carnitine [mitochondrion] + docosenoylcarnitine [cytosol]
   Genes: Slc25a20

60. Carnitine O-Acetyltransferase
   l-carnitine + Docosenoyl-CoA <=> CoA + docosenoylcarnitine  (mitochondrion)
   Genes: Crat or Cpt2

61. HMR 2709
   l-carnitine [cytosol] + docosenoylcarnitine(11) [mitochondrion] <=> l-carnitine [mitochondrion] + docosenoylcarnitine(11) [cytosol]
   Genes: Slc25a20

62. Carnitine O-Acetyltransferase
   l-carnitine + 11z-docosenoyl coenzyme a <=> CoA + docosenoylcarnitine(11)  (mitochondrion)
   Genes: Crat or Cpt2

63. HMR 2712
   l-carnitine [cytosol] + octadecatrienoylcarnitine [mitochondrion] <=> l-carnitine [mitochondrion] + octadecatrienoylcarnitine [cytosol]
   Genes: Slc25a20

64. Carnitine O-Acetyltransferase
   CoA + octadecatrienoylcarnitine <=> l-carnitine + (9Z,12Z,15Z-Octadecatrienoyl) coenzyme A  (mitochondrion)
   Genes: Crat or Cpt2

65. HMR 2715
   l-carnitine [mitochondrion] + stearidonyl carnitine [cytosol] <=> l-carnitine [cytosol] + stearidonyl carnitine [mitochondrion]
   Genes: Slc25a20

66. HMR 2718
   l-carnitine [mitochondrion] + eicosatetranoyl carnitine [cytosol] <=> l-carnitine [cytosol] + eicosatetranoyl carnitine [mitochondrion]
   Genes: Slc25a20

67. HMR 2722
   l-carnitine [mitochondrion] + O-timnodonyl-L-carnitine [cytosol] <=> l-carnitine [cytosol] + O-timnodonyl-L-carnitine [mitochondrion]
   Genes: Slc25a20

68. HMR 2727
   l-carnitine [mitochondrion] + clupanodonyl carnitine [cytosol] <=> l-carnitine [cytosol] + clupanodonyl carnitine [mitochondrion]
   Genes: Slc25a20

69. HMR 2731
   l-carnitine [cytosol] + cervonyl carnitine [mitochondrion] <=> l-carnitine [mitochondrion] + cervonyl carnitine [cytosol]
   Genes: Slc25a20

70. HMR 2734
   l-carnitine [mitochondrion] + 11z,14z,17z-eicosatrienoylcarnitine [cytosol] <=> l-carnitine [cytosol] + 11z,14z,17z-eicosatrienoylcarnitine [mitochondrion]
   Genes: Slc25a20

71. Carnitine O-Acetyltransferase
   l-carnitine + 11z,14z,17z-eicosatrienoyl coenzyme a <=> CoA + 11z,14z,17z-eicosatrienoylcarnitine  (mitochondrion)
   Genes: Crat or Cpt2

72. HMR 2737
   l-carnitine [mitochondrion] + 13z,16z,19z-docosatrienoylcarnitine [cytosol] <=> l-carnitine [cytosol] + 13z,16z,19z-docosatrienoylcarnitine [mitochondrion]
   Genes: Slc25a20

73. Carnitine O-Acetyltransferase
   l-carnitine + 13z,16z,19z-docosatrienoyl coenzyme a <=> CoA + 13z,16z,19z-docosatrienoylcarnitine  (mitochondrion)
   Genes: Crat or Cpt2

74. HMR 2740
   l-carnitine [mitochondrion] + 10z,13z,16z,19z-docosatetraenoylcarnitine [cytosol] <=> l-carnitine [cytosol] + 10z,13z,16z,19z-docosatetraenoylcarnitine [mitochondrion]
   Genes: Slc25a20

75. Carnitine O-Acetyltransferase
   l-carnitine + 10z,13z,16z,19z-docosatetraenoyl coenzyme a <=> CoA + 10z,13z,16z,19z-docosatetraenoylcarnitine  (mitochondrion)
   Genes: Crat or Cpt2

76. HMR_2744
   l-carnitine [cytosol] + linoleyl carnitine [mitochondrion] <=> l-carnitine [mitochondrion] + linoleyl carnitine [cytosol]
   Genes: Slc25a20

77. HMR_2748
   l-carnitine [cytosol] + gamma-linolenyl carnitine [mitochondrion] <=> l-carnitine [mitochondrion] + gamma-linolenyl carnitine [cytosol]
   Genes: Slc25a20

78. HMR 2753
   l-carnitine [cytosol] + O-dihomo-gamma-linolenyl-L-carnitine [mitochondrion] <=> l-carnitine [mitochondrion] + O-dihomo-gamma-linolenyl-L-carnitine [cytosol]
   Genes: Slc25a20

79. HMR 2757
   l-carnitine [cytosol] + c20:4 carnitine [mitochondrion] <=> l-carnitine [mitochondrion] + c20:4 carnitine [cytosol]
   Genes: Slc25a20

80. HMR 2760
   l-carnitine [cytosol] + Docosa-4,7,10,13,16-pentaenoyl carnitine [mitochondrion] <=> l-carnitine [mitochondrion] + Docosa-4,7,10,13,16-pentaenoyl carnitine [cytosol]
   Genes: Slc25a20

81. HMR 2769
   l-carnitine [cytosol] + 11z,14z-eicosadienoylcarnitine [mitochondrion] <=> l-carnitine [mitochondrion] + 11z,14z-eicosadienoylcarnitine [cytosol]
   Genes: Slc25a20

82. Carnitine O-Acetyltransferase
   l-carnitine + (11z,14z)-icosadienoyl coenzyme a <=> CoA + 11z,14z-eicosadienoylcarnitine  (mitochondrion)
   Genes: Crat or Cpt2

83. HMR 2772
   l-carnitine [mitochondrion] + 13z,16z-docosadienoylcarnitine [cytosol] <=> l-carnitine [cytosol] + 13z,16z-docosadienoylcarnitine [mitochondrion]
   Genes: Slc25a20

84. Carnitine O-Acetyltransferase
   l-carnitine + 13z,16z-docosadienoyl coenzyme a <=> CoA + H+ + 13z,16z-docosadienoylcarnitine  (mitochondrion)
   Genes: Crat or Cpt2

85. HMR 2775
   l-carnitine [mitochondrion] + 10z,13z,16z-docosatrienoylcarnitine [cytosol] <=> l-carnitine [cytosol] + 10z,13z,16z-docosatrienoylcarnitine [mitochondrion]
   Genes: Slc25a20

86. Carnitine O-Acetyltransferase
   l-carnitine + 10z,13z,16z-docosatrienoyl coenzyme a <=> CoA + 10z,13z,16z-docosatrienoylcarnitine  (mitochondrion)
   Genes: Crat or Cpt2

87. carnitine/acyl carnitine translocase, peroxisome
   l-carnitine [cytosol] + c20:4 carnitine [peroxisome] => l-carnitine [peroxisome] + c20:4 carnitine [cytosol]

88. Mitochondrial Carrier (Mc) Tcdb:2.A.29.8.3
   l-carnitine [mitochondrion] + octanoyl carnitine [cytosol] <=> l-carnitine [cytosol] + octanoyl carnitine [mitochondrion]
   Genes: Slc25a20

89. Mitochondrial Carrier (Mc) Tcdb:2.A.29.8.3
   l-carnitine [mitochondrion] + L-Palmitoylcarnitine [cytosol] <=> l-carnitine [cytosol] + L-Palmitoylcarnitine [mitochondrion]
   Genes: Slc25a20

90. Mitochondrial Carrier (Mc) Tcdb:2.A.29.8.3
   l-carnitine [mitochondrion] + propionyl-carnitine [cytosol] <=> l-carnitine [cytosol] + propionyl-carnitine [mitochondrion]
   Genes: Slc25a20

91. Mitochondrial Carrier (Mc) Tcdb:2.A.29.8.3
   butyryl carnitine [cytosol] + l-carnitine [mitochondrion] <=> l-carnitine [cytosol] + butyryl carnitine [mitochondrion]
   Genes: Slc25a20

92. acetate mitochondrial transport via proton symport
   H+ [cytosol] + acetate [cytosol] <=> H+ [mitochondrion] + acetate [mitochondrion]
   Genes: Slc16a1

93. adenosine facilated transport in mitochondria
   adenosine [cytosol] <=> adenosine [mitochondrion]
   Genes: LOC100754792

94. diffusion of S-Adenosyl-L-homocysteine
   s-adenosyl-l-homocysteine [mitochondrion] <=> s-adenosyl-l-homocysteine [cytosol]

95. S-Adenosyl-L-methionine reversible transport, mitochondrial
   s-adenosyl-l-methionine [cytosol] + s-adenosyl-l-homocysteine [mitochondrion] <=> s-adenosyl-l-homocysteine [cytosol] + s-adenosyl-l-methionine [mitochondrion]
   Genes: Slc25a26

96. diffusion of S-Adenosyl-L-methionine
   s-adenosyl-l-methionine [cytosol] <=> s-adenosyl-l-methionine [mitochondrion]
   Genes: Slc25a26

97. aldosterone intracellular transport
   aldstrn c [cytosol] <=> aldstrn c [mitochondrion]

98. L-asparagine transport, mitochondrial
   l-asparagine [cytosol] => l-asparagine [mitochondrion]

99. ADP/ATP transporter, mitochondrial, EC 2.7.4.6
   adp c10h12n5o10p2 [cytosol] + atp c10h12n5o13p3 [mitochondrion] => atp c10h12n5o13p3 [cytosol] + adp c10h12n5o10p2 [mitochondrion]
   Genes: Slc25a31 or Slc25a5 or Slc25a4 or Slc25a42 or LOC100761654

100. (R)-3-Hydroxybutanoate mitochondrial transport via H+ symport
   H+ [cytosol] + (r)-3-hydroxybutanoate [cytosol] <=> H+ [mitochondrion] + (r)-3-hydroxybutanoate [mitochondrion]

101. BiGGEx08
   nicotinamide [mitochondrion] <=> nicotinamide [extracellular space]
   Genes: Abcc4 or Abcc5

102. Butyrate mitochondrial transport via proton symport, reversible
   H+ [cytosol] + butyrate (n-c4:0) [cytosol] <=> H+ [mitochondrion] + butyrate (n-c4:0) [mitochondrion]
   Genes: Slc16a1

103. Cob(II)alamine transport, mitochondrial
   cob ii alamin c62h88con13o14p [cytosol] => cob ii alamin c62h88con13o14p [mitochondrion]
   Genes: Mmaa

104. choline transport via diffusion (cytosol to mitochondria)
   H+ [mitochondrion] + choline c5h14no [cytosol] <=> H+ [cytosol] + choline c5h14no [mitochondrion]
   Genes: Slc44a1

105. cholesterol intracellular transport
   chsterol c [lysosome] <=> chsterol c [mitochondrion]
   Genes: Stard3

106. cholesterol intracellular transport
   chsterol c [endoplasmic reticulum] <=> chsterol c [mitochondrion]
   Genes: Stard3

107. cholesterol intracellular transport
   chsterol c [cytosol] <=> chsterol c [mitochondrion]
   Genes: Stard3

108. CTP diffusion in mitochondrion
   ctp c9h12n3o14p3 [cytosol] <=> ctp c9h12n3o14p3 [mitochondrion]
   Genes: Slc25a36

109. Cyanide transport via diffusion (mitochondrial)
   hydrogen cyanide [cytosol] <=> hydrogen cyanide [mitochondrion]

110. cytidine facilated transport in mitochondria
   cytidine [cytosol] <=> cytidine [mitochondrion]
   Genes: LOC100754792

111. diacylglycerol mitochondrion transport
   Diacylglycerol [cytosol] => Diacylglycerol [mitochondrion]
   Genes: LOC100765800 or LOC100766093

112. deoxycytidine facilated transport in mitochondria
   deoxycytidine [cytosol] <=> deoxycytidine [mitochondrion]
   Genes: LOC100754792

113. lipid, flip-flop intracellular transport
   all trans decaprenyl diphosphate [cytosol] <=> all trans decaprenyl diphosphate [mitochondrion]

114. deoyguanosine transport in mitochondria
   deoxyguanosine [cytosol] <=> deoxyguanosine [mitochondrion]

115. D-lactate transport, mitochondrial
   H+ [cytosol] + (r)-lactate [cytosol] <=> H+ [mitochondrion] + (r)-lactate [mitochondrion]
   Genes: Slc16a1

116. dATP transport via ADP antiport
   adp c10h12n5o10p2 [mitochondrion] + datp c10h12n5o12p3 [cytosol] => adp c10h12n5o10p2 [cytosol] + datp c10h12n5o12p3 [mitochondrion]
   Genes: Slc25a19

117. dATP transport via ATP antiport
   atp c10h12n5o13p3 [mitochondrion] + datp c10h12n5o12p3 [cytosol] => atp c10h12n5o13p3 [cytosol] + datp c10h12n5o12p3 [mitochondrion]
   Genes: Slc25a19

118. dUTP transport via ADP antiport
   adp c10h12n5o10p2 [mitochondrion] + dutp c9h11n2o14p3 [cytosol] => adp c10h12n5o10p2 [cytosol] + dutp c9h11n2o14p3 [mitochondrion]
   Genes: Slc25a19

119. dUTP transport via ATP antiport
   atp c10h12n5o13p3 [mitochondrion] + dutp c9h11n2o14p3 [cytosol] => atp c10h12n5o13p3 [cytosol] + dutp c9h11n2o14p3 [mitochondrion]
   Genes: Slc25a19

120. dTTP transport via ATP antiport
   atp c10h12n5o13p3 [mitochondrion] + dttp c10h13n2o14p3 [cytosol] => atp c10h12n5o13p3 [cytosol] + dttp c10h13n2o14p3 [mitochondrion]
   Genes: Slc25a19

121. dTTP transport via ADP antiport
   adp c10h12n5o10p2 [mitochondrion] + dttp c10h13n2o14p3 [cytosol] => adp c10h12n5o10p2 [cytosol] + dttp c10h13n2o14p3 [mitochondrion]
   Genes: Slc25a19

122. dCTP transport via ADP antiport
   adp c10h12n5o10p2 [mitochondrion] + dctp c9h12n3o13p3 [cytosol] => adp c10h12n5o10p2 [cytosol] + dctp c9h12n3o13p3 [mitochondrion]
   Genes: Slc25a19

123. dCTP transport via ATP antiport
   atp c10h12n5o13p3 [mitochondrion] + dctp c9h12n3o13p3 [cytosol] => atp c10h12n5o13p3 [cytosol] + dctp c9h12n3o13p3 [mitochondrion]
   Genes: Slc25a19

124. dGTP transport via ATP antiport
   atp c10h12n5o13p3 [mitochondrion] + dgtp c10h12n5o13p3 [cytosol] => atp c10h12n5o13p3 [cytosol] + dgtp c10h12n5o13p3 [mitochondrion]
   Genes: Slc25a19

125. dGTP transport via ADP antiport
   adp c10h12n5o10p2 [mitochondrion] + dgtp c10h12n5o13p3 [cytosol] => adp c10h12n5o10p2 [cytosol] + dgtp c10h12n5o13p3 [mitochondrion]
   Genes: Slc25a19

126. iron (II) transport
   H+ [cytosol] + iron (fe2+) [cytosol] => H+ [mitochondrion] + iron (fe2+) [mitochondrion]
   Genes: Slc25a37 or Slc25a28

127. formate mitochondrial transport
   formate [mitochondrion] <=> formate [cytosol]

128. Fumarate:sulfite antiport, mitochondrial
   fumarate [cytosol] + sulfite [mitochondrion] <=> sulfite [cytosol] + fumarate [mitochondrion]
   Genes: Slc25a10

129. Fumarate:sulfate antiport, mitochondrial
   fumarate [cytosol] + sulfate [mitochondrion] <=> sulfate [cytosol] + fumarate [mitochondrion]
   Genes: Slc25a10

130. fumarate transport, mitochondrial
   fumarate [cytosol] + phosphate [mitochondrion] <=> phosphate [cytosol] + fumarate [mitochondrion]
   Genes: Slc25a10

131. Fumarate:thiosulfate antiport, mitochondrial
   fumarate [cytosol] + thiosulfate [mitochondrion] <=> fumarate [mitochondrion] + thiosulfate [cytosol]
   Genes: Slc25a10

132. Dicarboxylate/tricarboxylate carrier (fum:succ), mitochondrial
   fumarate [cytosol] + succinate [mitochondrion] <=> succinate [cytosol] + fumarate [mitochondrion]
   Genes: Slc25a10

133. Dicarboxylate/tricarboxylate carrier (fum:mal-L), mitochondrial
   fumarate [cytosol] + (s)-malate(2-) [mitochondrion] <=> (s)-malate(2-) [cytosol] + fumarate [mitochondrion]
   Genes: Slc25a10

134. alpha-ketoglutarate/malate transporter
   2-oxoglutarate [mitochondrion] + (s)-malate(2-) [cytosol] <=> 2-oxoglutarate [cytosol] + (s)-malate(2-) [mitochondrion]
   Genes: Slc25a11 or Slc25a10

135. Mitochondrial Carrier (MC) TCDB:2.A.29.7.2
   2-oxoglutarate [cytosol] + cis-aconitate [mitochondrion] <=> 2-oxoglutarate [mitochondrion] + cis-aconitate [cytosol]
   Genes: Slc25a1

136. Mitochondrial Carrier (MC) TCDB:2.A.29.7.2
   cis-aconitate [cytosol] + citrate [mitochondrion] <=> citrate [cytosol] + cis-aconitate [mitochondrion]
   Genes: Slc25a1

137. Mitochondrial Carrier (MC) TCDB:2.A.29.7.2
   cis-aconitate [cytosol] + isocitrate [mitochondrion] <=> cis-aconitate [mitochondrion] + isocitrate [cytosol]
   Genes: Slc25a1

138. Mitochondrial Carrier (MC) TCDB:2.A.29.7.2
   cis-aconitate [mitochondrion] + (s)-malate(2-) [cytosol] <=> cis-aconitate [cytosol] + (s)-malate(2-) [mitochondrion]
   Genes: Slc25a1

139. Mitochondrial Carrier (MC) TCDB:2.A.29.7.2
   cis-aconitate [mitochondrion] + oxalate [cytosol] <=> cis-aconitate [cytosol] + oxalate [mitochondrion]
   Genes: Slc25a1

140. Mitochondrial Carrier (MC) TCDB:2.A.29.7.2
   cis-aconitate [mitochondrion] + phosphoenolpyruvate [cytosol] <=> cis-aconitate [cytosol] + phosphoenolpyruvate [mitochondrion]
   Genes: Slc25a1

141. Mitochondrial Carrier (MC) TCDB:2.A.29.7.2
   succinate [cytosol] + cis-aconitate [mitochondrion] <=> succinate [mitochondrion] + cis-aconitate [cytosol]
   Genes: Slc25a1

142. succinate transport, mitochondrial
   succinate [cytosol] + phosphate [mitochondrion] <=> phosphate [cytosol] + succinate [mitochondrion]
   Genes: Slc25a10

143. Dicarboxylate/tricarboxylate carrier (akg:succ), mitochondrial
   2-oxoglutarate [cytosol] + succinate [mitochondrion] <=> 2-oxoglutarate [mitochondrion] + succinate [cytosol]
   Genes: Slc25a10

144. Transport of Glutarate, Mitochondrial
   2-oxoglutarate [mitochondrion] + glutarate [cytosol] <=> 2-oxoglutarate [cytosol] + glutarate [mitochondrion]
   Genes: Slc22a8

145. Mitochondrial Carrier (MC) TCDB:2.A.29.7.2
   2-oxoglutarate [cytosol] + citrate [mitochondrion] <=> 2-oxoglutarate [mitochondrion] + citrate [cytosol]
   Genes: Slc25a1

146. Mitochondrial Carrier (MC) TCDB:2.A.29.7.2
   2-oxoglutarate [cytosol] + cis-aconitate(3-); (1z)-prop-1-ene-1,2,3-tricarboxylat [mitochondrion] <=> 2-oxoglutarate [mitochondrion] + cis-aconitate(3-); (1z)-prop-1-ene-1,2,3-tricarboxylat [cytosol]
   Genes: Slc25a1

147. Mitochondrial Carrier (MC) TCDB:2.A.29.7.2
   citrate [mitochondrion] + cis-aconitate(3-); (1z)-prop-1-ene-1,2,3-tricarboxylat [cytosol] <=> citrate [cytosol] + cis-aconitate(3-); (1z)-prop-1-ene-1,2,3-tricarboxylat [mitochondrion]
   Genes: Slc25a1

148. Mitochondrial Carrier (MC) TCDB:2.A.29.7.2
   isocitrate [mitochondrion] + cis-aconitate(3-); (1z)-prop-1-ene-1,2,3-tricarboxylat [cytosol] <=> isocitrate [cytosol] + cis-aconitate(3-); (1z)-prop-1-ene-1,2,3-tricarboxylat [mitochondrion]
   Genes: Cic

149. Mitochondrial Carrier (MC) TCDB:2.A.29.7.2
   succinate [cytosol] + cis-aconitate(3-); (1z)-prop-1-ene-1,2,3-tricarboxylat [mitochondrion] <=> succinate [mitochondrion] + cis-aconitate(3-); (1z)-prop-1-ene-1,2,3-tricarboxylat [cytosol]
   Genes: Slc25a1

150. Mitochondrial Carrier (MC) TCDB:2.A.29.7.2
   (s)-malate(2-) [cytosol] + cis-aconitate(3-); (1z)-prop-1-ene-1,2,3-tricarboxylat [mitochondrion] <=> (s)-malate(2-) [mitochondrion] + cis-aconitate(3-); (1z)-prop-1-ene-1,2,3-tricarboxylat [cytosol]
   Genes: Slc25a1

151. Mitochondrial Carrier (MC) TCDB:2.A.29.7.2
   oxalate [cytosol] + cis-aconitate(3-); (1z)-prop-1-ene-1,2,3-tricarboxylat [mitochondrion] <=> oxalate [mitochondrion] + cis-aconitate(3-); (1z)-prop-1-ene-1,2,3-tricarboxylat [cytosol]
   Genes: Slc25a1

152. Mitochondrial Carrier (MC) TCDB:2.A.29.7.2
   H+ [cytosol] + 2-oxoglutarate [mitochondrion] + cis-aconitate(3-); (1z)-prop-1-ene-1,2,3-tricarboxylat [cytosol] => H+ [mitochondrion] + 2-oxoglutarate [cytosol] + cis-aconitate(3-); (1z)-prop-1-ene-1,2,3-tricarboxylat [mitochondrion]
   Genes: Slc25a1

153. Mitochondrial Carrier (MC) TCDB:2.A.29.7.2
   phosphoenolpyruvate [cytosol] + cis-aconitate(3-); (1z)-prop-1-ene-1,2,3-tricarboxylat [mitochondrion] <=> phosphoenolpyruvate [mitochondrion] + cis-aconitate(3-); (1z)-prop-1-ene-1,2,3-tricarboxylat [cytosol]
   Genes: Slc25a1

154. Mitochondrial Carrier (MC) TCDB:2.A.29.7.2
   H+ [cytosol] + succinate [mitochondrion] + cis-aconitate(3-); (1z)-prop-1-ene-1,2,3-tricarboxylat [cytosol] => H+ [mitochondrion] + succinate [cytosol] + cis-aconitate(3-); (1z)-prop-1-ene-1,2,3-tricarboxylat [mitochondrion]
   Genes: Slc25a1

155. Mitochondrial Carrier (MC) TCDB:2.A.29.2.2
   succinate [cytosol] + sulfate [mitochondrion] <=> succinate [mitochondrion] + sulfate [cytosol]
   Genes: Slc25a10

156. Malate:sulfate antiport, mitochondrial
   sulfate [mitochondrion] + (s)-malate(2-) [cytosol] <=> sulfate [cytosol] + (s)-malate(2-) [mitochondrion]
   Genes: Slc25a10

157. citrate transport, mitochondrial
   citrate [cytosol] + (s)-malate(2-) [mitochondrion] <=> citrate [mitochondrion] + (s)-malate(2-) [cytosol]
   Genes: Slc25a1